Lipopolysaccharide biosynthesis in Salmonella enterica subsp. enterica serovar Typhimurium str. T000240
Subsystem of Path2Models BMID000000141853, a genome-scale metabolic model of Salmonella enterica subsp. enterica serovar Typhimurium str. T000240. It holds 23 reactions and 31 genes.
The model assigns no subsystems; reactions are grouped by the KEGG pathway of their KEGG reaction, so a group may be only a fragment of its pathway. Arrows are two-way because the pipeline did not curate directions.

1. UDP-N-acetyl-D-glucosamine:lipopolysaccharide N-acetylglucosaminyltransferase (MNXR59306_i), EC 2.4.1.56
   UDP + a N-acetyl-D-glucosaminyl-lipopolysaccharide ⇌ 1-acyl-sn-glycero-3-phosphoserine + UDP-N-acetyl-alpha-D-glucosamine(2-)  (intracellular)
   Genes: STMDT12_C37710
   KEGG R01996

2. UDPgalactose:lipopolysaccharide 3-alpha-D-galactosyltransferase (MNXR59307_i), EC 2.4.1.44
   UDP + 3-alpha-D-Galactosyl-[lipopolysaccharide glucose] ⇌ 1-acyl-sn-glycero-3-phosphoserine + UDP-alpha-D-galactose  (intracellular)
   Genes: STMDT12_C37750
   KEGG R01997

3. UDPglucose:lipopolysaccharide glucosyltransferase (MNXR59304_i), EC 2.4.1.-, 2.4.1.58
   UDP + D-glucosyllipopolysaccharide ⇌ 1-acyl-sn-glycero-3-phosphoserine + UDP-D-glucose(2-)  (intracellular)
   Genes: STMDT12_C37740
   KEGG R01994

4. (R)-3-Hydroxytetradecanoly-[acyl-carrier-protein]:UDP-N-acetyl-glucosamine 3-O-(3-hydroxytetradecanoyl)transferase (MNXR36064_i), EC 2.3.1.129
   UDP-3-O-[(3R)-3-hydroxytetradecanoyl]-N-acetyl-alpha-D-glucosamine + holo-[acyl-carrier protein] ⇌ (3R)-3-Hydroxytetradecanoyl-[acyl-carrier protein] + UDP-N-acetyl-alpha-D-glucosamine(2-)  (intracellular)
   Genes: STMDT12_C02290
   KEGG R04567

5. (3R)-3-hydroxymyristoyl-[acyl-carrier protein]:UDP-3-O-[(3R)-3-hydroxymyristoyl]-alpha-D-glucosamine N-acetyltransferase (MNXR36061_i), EC 2.3.1.191
   UDP-2,3-bis(3-hydroxytetradecanoyl)-D-glucosamine(2-) + holo-[acyl-carrier protein] ⇌ (3R)-3-Hydroxytetradecanoyl-[acyl-carrier protein] + UDP-3-O-[(3R)-3-hydroxytetradecanoyl]-D-glucosamine(1-)  (intracellular)
   Genes: STMDT12_C02270
   KEGG R04550

6. UDP-3-O-[(3R)-3-hydroxymyristoyl]-N-acetylglucosamine amidohydrolase (MNXR56025_i), EC 3.5.1.108
   H2O + UDP-3-O-[(3R)-3-hydroxytetradecanoyl]-N-acetyl-alpha-D-glucosamine ⇌ UDP-3-O-[(3R)-3-hydroxytetradecanoyl]-D-glucosamine(1-) + acetate  (intracellular)
   Genes: STMDT12_C01340 or MetaCyc_GH9O_167_MONOMER
   KEGG R04587

7. D-glycero-beta-D-manno-heptose-7-phosphate aldose-ketose-isomerase (MNXR4759_i), EC 5.3.1.28
   sedoheptulose 7-phosphate(2-) ⇌ D-glycero-beta-D-manno-heptose 7-phosphate  (intracellular)
   Genes: STMDT12_C03100
   KEGG R05645

8. ATP:D-glycero-beta-D-manno-heptose 7-phosphate 1-phosphotransferase (MNXR2785_i), EC 2.7.1.167
   H(+) + D-glycero-beta-D-manno-heptose 1,7-bisphosphate + ADP ⇌ D-glycero-beta-D-manno-heptose 7-phosphate + ATP  (intracellular)
   Genes: STMDT12_C32580
   KEGG R05646

9. D-glycero-beta-D-manno-heptose 1,7-bisphosphate 7-phosphohydrolase (MNXR2786_i), EC 3.1.3.82
   D-glycero-beta-D-manno-heptose 1,7-bisphosphate + H2O ⇌ D-glycero-beta-D-manno-heptose 1-phosphate + phosphate  (intracellular)
   Genes: STMDT12_C02500 or MetaCyc_GH9O_313_MONOMER
   KEGG R05647

10. ATP:D-glycero-beta-D-manno-heptose 1-phosphate adenylyltransferase (MNXR55602_i), EC 2.7.7.70
   H(+) + D-glycero-beta-D-manno-heptose 1-phosphate + ATP ⇌ diphosphate(3-) + ADP-D-glycero-D-manno-heptose(2-)  (intracellular)
   Genes: STMDT12_C32580 or MetaCyc_GH9O_3985_MONOMER
   KEGG R05644

11. ADP-D-glycero-D-manno-heptose 6-epimerase (MNXR55011_i), EC 5.1.3.20
   ADP-D-glycero-D-manno-heptose(2-) ⇌ ADP-L-glycero-beta-D-manno-heptose  (intracellular)
   Genes: STMDT12_C37670 or MetaCyc_GH9O_4596_MONOMER
   KEGG R05176

12. CTP:3-deoxy-D-manno-octulosonate cytidylyltransferase (MNXR3174_i), EC 2.7.7.38
   H(+) + diphosphate(3-) + CMP-3-deoxy-D-manno-octulosonate ⇌ CTP(3-) + 3-deoxy-D-manno-octulosonate  (intracellular)
   Genes: STMDT12_C10050 or MetaCyc_GH9O_2523_MONOMER
   KEGG R03351

13. 3-Deoxy-D-manno-octulosonate-8-phosphate 8-phosphohydrolase (MNXR3175_i), EC 3.1.3.45
   phosphate + 3-deoxy-D-manno-octulosonate ⇌ 8-phosphonato-3-deoxy-D-manno-oct-2-ulosonate(3-) + H2O  (intracellular)
   Genes: STMDT12_C33740 or MetaCyc_GH9O_4124_MONOMER
   KEGG R03350

14. phosphoenolpyruvate:D-arabinose-5-phosphate C-(1-carboxyvinyl)transferase (phosphate-hydrolysing, 2-carboxy-2-oxoethyl-forming) (MNXR3176_i), EC 2.5.1.55, 4.1.2.16
   D-arabinose 5-phosphate + H2O + phosphoenolpyruvate ⇌ 8-phosphonato-3-deoxy-D-manno-oct-2-ulosonate(3-) + phosphate  (intracellular)
   Genes: STMDT12_C17920 or MetaCyc_GH9O_1455_MONOMER
   KEGG R03254

15. R05075 (MNXR26675_i), EC 2.3.1.-
   holo-[acyl-carrier protein] + Kdo2-lipid A(6-) ⇌ (KDO)2-(lauroyl)-lipid IVA + myristoyl-[acyl-carrier protein]  (intracellular)
   Genes: STMDT12_C19140
   KEGG R05075

16. R05146 (MNXR37169_i), EC 2.3.1.-
   (KDO)2-(lauroyl)-lipid IVA + holo-[acyl-carrier protein] ⇌ a dodecanoyl-[acp] + (KDO)2-lipid IVA  (intracellular)
   Genes: STMDT12_C11730 or MetaCyc_GH9O_2373_MONOMER
   KEGG R05146

17. CMP-3-deoxy-D-manno-oct-2-ulosonate:(KDO)-lipid IVA 3-deoxy-D-manno-oct-2-ulosonate transferase (MNXR3620_i), EC 2.4.99.13
   H(+) + CMP + (KDO)2-lipid IVA ⇌ (KDO)-lipid IVA + CMP-3-deoxy-D-manno-octulosonate  (intracellular)
   Genes: STMDT12_C37810 or MetaCyc_GH9O_4612_MONOMER
   KEGG R05074, R06285

18. CMP-3-deoxy-D-manno-oct-2-ulosonate:lipid IVA 3-deoxy-D-manno-oct-2-ulosonate transferase (MNXR3619_i), EC 2.4.99.12
   H(+) + (KDO)-lipid IVA + CMP ⇌ lipid IVA(4-) + CMP-3-deoxy-D-manno-octulosonate  (intracellular)
   Genes: STMDT12_C37810 or MetaCyc_GH9O_4612_MONOMER
   KEGG R04658

19. ATP:2,3,2',3'-tetrakis(3-hydroxytetradecanoyl)-D-glucosaminyl-beta-D-1,6-glucosaminyl-alpha-phosphate 4-O'-phosphotransferase (MNXR5010_i), EC 2.7.1.130
   H(+) + lipid IVA(4-) + ADP ⇌ lipid A disaccharide + ATP  (intracellular)
   Genes: STMDT12_C10020 or MetaCyc_GH9O_2526_MONOMER
   KEGG R04657

20. UDP-2,3-bis(3-hydroxytetradecanoyl)glucosamine:2,3-bis-(3-hydroxytetradecanoyl)-alpha-D-glucosaminyl-1-phosphate 2,3-bis(3-hydroxytetradecanoyl)-glucosaminyltransferase (MNXR55674_i), EC 2.4.1.182
   H(+) + lipid A disaccharide + UDP ⇌ UDP-2,3-bis(3-hydroxytetradecanoyl)-D-glucosamine(2-) + lipid X(2-)  (intracellular)
   Genes: STMDT12_C02300 or MetaCyc_GH9O_292_MONOMER
   KEGG R04606

21. UDP-2,3-bis[(3R)-3-hydroxymyristoyl]-alpha-D-glucosamine 2,3-bis[(3R)-3-hydroxymyristoyl]-beta-D-glucosaminyl 1-phosphate phosphohydrolase (MNXR5314_i), EC 3.6.1.54
   2 H(+) + lipid X(2-) + UMP(2-) ⇌ UDP-2,3-bis(3-hydroxytetradecanoyl)-D-glucosamine(2-) + H2O  (intracellular)
   Genes: STMDT12_C05990 or MetaCyc_GH9O_3022_MONOMER
   KEGG R04549

22. D-glycero-alpha-D-manno-heptose 1,7-bisphosphate 7-phosphohydrolase (MNXR9056_i), EC 3.1.3.83
   H2O + D-glycero-alpha-D-manno-heptose 1,7-bisphosphate ⇌ D-glycero-alpha-D-manno-heptose 1-phosphate + phosphate  (intracellular)
   Genes: STMDT12_C02500
   KEGG R09771

23. D-glycero-alpha-D-manno-heptose 7-phosphate aldose-ketose-isomerase (MNXR19003_i), EC 5.3.1.28
   sedoheptulose 7-phosphate(2-) ⇌ D-glycero-alpha-D-manno-heptose 7-phosphate  (intracellular)
   Genes: STMDT12_C03100
   KEGG R09769

Genes: STMDT12_C10050, MetaCyc_GH9O_2523_MONOMER, STMDT12_C33740, MetaCyc_GH9O_4124_MONOMER, STMDT12_C10020, MetaCyc_GH9O_2526_MONOMER, STMDT12_C37710, STMDT12_C02300, MetaCyc_GH9O_292_MONOMER, STMDT12_C37750, STMDT12_C37740, STMDT12_C03100, STMDT12_C02500, MetaCyc_GH9O_313_MONOMER, STMDT12_C32580, MetaCyc_GH9O_3985_MONOMER, STMDT12_C11730, MetaCyc_GH9O_2373_MONOMER, STMDT12_C19140, STMDT12_C37810, MetaCyc_GH9O_4612_MONOMER, STMDT12_C37670, MetaCyc_GH9O_4596_MONOMER, STMDT12_C05990, MetaCyc_GH9O_3022_MONOMER, STMDT12_C17920, MetaCyc_GH9O_1455_MONOMER, STMDT12_C02270, STMDT12_C01340, MetaCyc_GH9O_167_MONOMER, STMDT12_C02290